One subsystem of Lachnobacterium_bovis_NK4B19_[LacbovNK4B19_FD]-draft (thh32/MiMiC2), a genome-scale metabolic model of Lachnobacterium bovis NK4B19: 6 reactions and 6 genes.

reaction | equation | compartment | EC | gene rule | PMID
1-Deoxy-D-xylulose-5-phosphate pyruvate-lyase (carboxylating) | H+ + Pyruvate + Glyceraldehyde3-phosphate -> CO2 + 1-deoxy-D-xylulose5-phosphate | cytosol | 2.2.1.7, 4.1.3.37 | scaffold00007_30510_28660 or scaffold00015_43513_42599 or scaffold00036_16275_17990 | -
thiazole synthase | 1-deoxy-D-xylulose5-phosphate + C-terminal Gly-NH-CH(2)-C(O)SH residue + Iminoglycine -> 2 H2O + C-terminal Gly-Gly residue + (2R,5Z)-4-methyl-5-[2-(phosphonatooxy)ethylidene]-2,5-dihydro-1,3-thiazole-2-carboxylate | cytosol | 2.8.1.10 | scaffold00010_22359_23111 | -
ATP:[ThiS] adenylyltransferase | ATP + C-terminal Gly-Gly residue -> PPi + Adenylated-ThiS-Proteins | cytosol | 2.7.7.73 | - | -
RXN-9788 | 2 Reducedferredoxin + a ThiI persulfide + Adenylated-ThiS-Proteins -> AMP + 2 Oxidizedferredoxin + a [ThiI sulfur-carrier protein]-L-cysteine + C-terminal Gly-NH-CH(2)-C(O)SH residue | cytosol | 2.8.1.7 | scaffold00023_25770_24598 | -
RXN-9787 | L-Cysteine + a [ThiI sulfur-carrier protein]-L-cysteine -> L-Alanine + a ThiI persulfide | cytosol | 2.8.1.7 | scaffold00023_25770_24598 | -
2-iminoacetate synthase | S-Adenosyl-L-methionine + L-Tyrosine + NADPH -> H+ + L-Methionine + NADP + 5'-Deoxyadenosine + Iminoglycine + p-Cresol | cytosol | 4.1.99.19 | scaffold00010_23275_24513 | -

Subsystem: thiazole component of thiamine diphosphate biosynthesis I